2014_05_20_model (marichards/methanococcus): Nicotinate and nicotinamide metabolism
Organism: an organism or community that the file does not name
9 reactions and 6 genes.
The model file names no subsystems; reactions are grouped by the subsystem or pathway that their identifiers have in BiGG, VMH, KEGG or MetaCyc, so a group may be only a fragment of its pathway.

1. L-aspartate:NADP+ oxidoreductase (deaminating) (rxn05117_c0), EC 1.4.1.21
   NADP + L-Aspartate → 2 H + NADPH + Iminoaspartate  (cytosol)
   Genes: mmp0737

2. quinolinate synthase (rxn02988_c0), EC 2.5.1.72
   Iminoaspartate + Glycerone-phosphate → H + 2 H2O + Phosphate + Quinolinate  (cytosol)
   Genes: mmp1242

3. Nicotinate-nucleotide:pyrophosphate phosphoribosyltransferase (rxn02402_c0), EC 2.4.2.19
   2 H + Quinolinate + PRPP → CO2 + PPi + Nicotinate_ribonucleotide  (cytosol)
   Genes: mmp0877

4. ATP:nicotinamide-nucleotide adenylyltransferase (rxn02155_c0), EC 2.7.7.1, 2.7.7.18
   ATP + Nicotinate_ribonucleotide → PPi + Deamido-NAD  (cytosol)

5. Deamino-NAD+:ammonia ligase (AMP-forming) (rxn00138_c0), EC 6.3.1.5, 6.3.5.1
   ATP + NH3 + Deamido-NAD → NAD + PPi + AMP  (cytosol)
   Genes: mmp1349

6. L-aspartate:NAD+ oxidoreductase (deaminating) (rxn05119_c0), EC 1.4.1.21
   NAD + L-Aspartate → 2 H + NADH + Iminoaspartate  (cytosol)
   Genes: mmp0737

7. ATP:nicotinamide-nucleotide adenylyltransferase (rxn00105_c0), EC 2.7.7.1, 2.7.7.18
   ATP + Nicotinamide_ribonucleotide ⇌ NAD + PPi  (cytosol)
   Genes: mmp1578

8. ATP:NAD+ 2'-phosphotransferase (rxn00077_c0), EC 2.7.1.23
   NAD + ATP ⇌ NADP + ADP  (cytosol)
   Genes: mmp1489

9. Nicotinate D-ribonucleotide:pyrophosphate phosphoribosyltransferase (rxn01265_c0), EC 2.4.2.11
   H + Niacin + PRPP → PPi + Nicotinate_ribonucleotide  (cytosol)

Genes: mmp1242, mmp0737, mmp1349, mmp1578, mmp0877, mmp1489